One subsystem of AGORA2 Sutterella wadsworthensis 2 1 59BFAA, a genome-scale metabolic model of Sutterella wadsworthensis 2 1 59BFAA, version 2.01: 7 reactions and 2 genes.

- ATP + Cobinamide + H+ <-> Adenosyl cobinamide + triphosphate(5-) in the cytosol. Cobinamide adenyltransferase (EC 2.5.1.17), no gene assigned. MetaNetX MNXR81868.
- Adenosyl cobinamide + ATP -> Adenosyl cobinamide phosphate + ADP + H+ in the cytosol. Adenosyl cobinamide kinase (EC 2.7.1.156), no gene assigned. MetaNetX MNXR81559.
- Adenosyl cobinamide phosphate + GTP + H+ -> Adenosine-GDP-cobinamide + Diphosphate in the cytosol. Adenosyl cobinamide phosphate guanyltransferase (EC 2.7.1.156), no gene assigned. MetaNetX MNXR356.
- Adenosine-GDP-cobinamide + N1-(alpha-D-ribosyl)-5,6-dimethylbenzimidazole -> Adenosylcobalamin + GMP + H+ in the cytosol. Adenosylcobalamin 5-phosphate synthase (EC 3.1.3.73), no gene assigned. MetaNetX MNXR81563.
- 2 S-Adenosyl-L-methionine + Coproporphyrinogen III -> 2 CO2 + 2 5-Deoxyadenosine + 2 L-methionine + Protoporphyrinogen IX in the cytosol. Oxygen Independent coproporphyrinogen-III oxidase (EC 1.3.99.22), encoded by HMPREF9465_RS00865. MetaNetX MNXR1273.
- 3 Fumarate + Protoporphyrinogen IX -> Protoporphyrin + 3 Succinate in the cytosol. protoporphyrinogen oxidase (anaerobic) (EC 1.3.3.4), encoded by HMPREF9465_RS02355. MetaNetX MNXR69778.
- N1-(5-Phospho-alpha-D-ribosyl)-5,6-dimethylbenzimidazole + H2O -> phosphate + N1-(alpha-D-ribosyl)-5,6-dimethylbenzimidazole in the cytosol. alpha-ribazole 5-phosphate phosphatase (EC 3.1.3.-), no gene assigned. MetaNetX MNXR4671.

Subsystem: Vitamin B12 metabolism